One subsystem of SRR9206279.asm1 (Gibbons-Lab/2021_microbiome_course_data), a genome-scale metabolic model of an organism or community that the file does not name: 7 reactions and 7 genes.
The model file names no subsystems; reactions are grouped by the subsystem or pathway that their identifiers have in BiGG, VMH, KEGG or MetaCyc, so a group may be only a fragment of its pathway.

1. Fatty acid  CoA ligase  hexadecanoate, EC 6.2.1.3
   ATP + CoA + Hexadecanoate (n-C16:0) => AMP + Palmitoyl-CoA (n-C16:0CoA) + Diphosphate  (cytosol)
   Genes: k141_14_16 or k141_14_614 or k141_16_116 or k141_27_76 or k141_32_89 or k141_42_125 or k141_5_114

2. Fatty acid  CoA ligase  hexadecenoate
   ATP + CoA + Hexadecenoate (n-C16:1) => AMP + Hexadecenoyl-CoA (n-C16:1CoA) + Diphosphate  (cytosol)
   Genes: k141_14_16 or k141_14_614 or k141_16_116 or k141_27_76 or k141_32_89 or k141_42_125 or k141_5_114

3. Fatty acid  CoA ligase  octadecanoate, EC 6.2.1.3
   ATP + CoA + Octadecanoate (n-C18:0) => AMP + Diphosphate + Stearoyl-CoA (n-C18:0CoA)  (cytosol)
   Genes: k141_14_16 or k141_14_614 or k141_16_116 or k141_27_76 or k141_32_89 or k141_42_125

4. Fatty acid  CoA ligase  octadecenoate
   ATP + CoA + Octadecenoate (n-C18:1) => AMP + Octadecenoyl-CoA (n-C18:1CoA) + Diphosphate  (cytosol)
   Genes: k141_14_16 or k141_14_614 or k141_16_116 or k141_27_76 or k141_32_89 or k141_42_125 or k141_5_114

5. Fatty-acid--CoA ligase
   ATP + CoA + Vaccenic acid => AMP + Diphosphate + Vaccenyl coenzyme A  (cytosol)
   Genes: k141_14_16 or k141_16_116 or k141_42_125

6. Linoleic acid:CoA ligase (AMP-forming), EC 6.2.1.3
   ATP + CoA + Linoleic acid (all cis C18:2) n-6 => AMP + Linoleic coenzyme A + Diphosphate  (cytosol)
   Genes: k141_14_16 or k141_14_614 or k141_16_116 or k141_27_76 or k141_32_89 or k141_42_125

7. Fatty-acid--CoA ligase (octanoate), EC 6.2.1.3
   ATP + CoA + Octanoate (n-C8:0) => AMP + Octanoyl-CoA (n-C8:0CoA) + Diphosphate  (cytosol)
   Genes: k141_14_16 or k141_14_614 or k141_16_116 or k141_27_76 or k141_32_89 or k141_42_125

Genes: k141_14_16, k141_14_614, k141_16_116, k141_27_76, k141_32_89, k141_42_125, k141_5_114

Subsystem: Fatty acid activation